Glycolysis / Gluconeogenesis in an organism or community that the file does not name
Subsystem of EcuniculiEC3 (maureencarey/paradigm), a genome-scale metabolic model of an organism or community that the file does not name. It holds 24 reactions and 19 genes.
The model file names no subsystems; reactions are grouped by the subsystem or pathway that their identifiers have in BiGG, VMH, KEGG or MetaCyc, so a group may be only a fragment of its pathway.

reaction | equation | compartment | EC | gene rule | PMID
G6PI3: Glucose 6 phosphate isomerase | Beta D glucose 6 phosphate → D-Fructose 6-phosphate | cytoplasm | 5.3.1.9 | AEWR_050630-t26_1-p1 | -
PFK: Phosphofructokinase | ATP + D-Fructose 6-phosphate → ADP + D-Fructose 1,6-bisphosphate + H+ | cytoplasm | 2.7.1.11 | (AEWR_030620-t26_1-p1 and AEWR_030620-t26_1-p1) or AEWR_030620-t26_1-p1 | -
ALCD2y: Alcohol dehydrogenase (ethanol, NADP) | Ethanol + NADP+ → Acetaldehyde + H+ + NADPH | cytoplasm | 1.1.1.184, 1.1.1.1, 1.1.1.2, 1.1.1.21, 1.1.1.71 | AEWR_010810-t26_1-p1 | -
PGCM: Phosphoglucomutase | D-Glucose 1-phosphate → Alpha-D-glucose 6 phosphate | cytoplasm | 5.4.2.5, 5.4.2.2 | AEWR_030270-t26_1-p1 | -
G6PI2: Glucose-6-phosphate isomerase (g6p-B) | Beta D glucose 6 phosphate → Beta-D-Fructose 6-phosphate | cytoplasm | 5.3.1.9 | AEWR_050630-t26_1-p1 | -
PFKhc: Phosphofructokinase | ATP + Beta-D-Fructose 6-phosphate → ADP + Beta-D-Fructose 1,6-bisphosphate + H+ | cytoplasm | 2.7.1.11 | AEWR_030620 | -
FBAfc: Fructose-bisphosphate aldolase, flagellar | Beta-D-Fructose 1,6-bisphosphate → Dihydroxyacetone phosphate + Glyceraldehyde 3-phosphate | cytoplasm | 4.1.2.13 | AEWR_010060-t26_1-p1 | -
TPI: Triose-phosphate isomerase | Dihydroxyacetone phosphate → Glyceraldehyde 3-phosphate | cytoplasm | 5.3.1.1 | AEWR_110170-t26_1-p1 or AEWR_050260-t26_1-p1 | -
GAPD: Glyceraldehyde-3-phosphate dehydrogenase | Glyceraldehyde 3-phosphate + NAD+ + Phosphate → 3-Phospho-D-glyceroyl phosphate + H+ + NADH | cytoplasm | 1.2.1.12, 1.2.1.59 | AEWR_070750-t26_1-p1 | -
DPGM: Diphosphoglyceromutase | 3-Phospho-D-glyceroyl phosphate → 2 3 Disphospho D glycerate + H+ | cytoplasm | 5.4.2.4 | AEWR_100980-t26_1-p1 | -
GAPDi_nadp: Glyceraldehyde-3-phosphate dehydrogenase (NAD(P)+) (phosphorylating) | 3-Phospho-D-glyceroyl phosphate + H+ + NADPH → Glyceraldehyde 3-phosphate + NADP+ + Phosphate | cytoplasm | 1.2.1.59, 1.2.1.13 | AEWR_070750 | -
FBAhc: Fructose-bisphosphate aldolase | Beta-D-Fructose 1,6-bisphosphate → Dihydroxyacetone phosphate + Glyceraldehyde 3-phosphate | cytoplasm | 4.1.2.13 | AEWR_010060-t26_1-p1 | -
FBAmc: Fructose-bisphosphate aldolase, mitochondria | Beta-D-Fructose 1,6-bisphosphate → Dihydroxyacetone phosphate + Glyceraldehyde 3-phosphate | cytoplasm | 4.1.2.13 | AEWR_010060-t26_1-p1 | -
GLGC: Glucose-1-phosphate adenylyltransferase | ATP + D-Glucose 1-phosphate + H+ → ADPglucose + Diphosphate | cytoplasm | 2.7.7.27 | AEWR_051370 or AEWR_100610 | -
r0202c: Sn-Glycerol-3-phosphate:NAD+ 2-oxidoreductase Glycerophospholipid metabolism EC:1.1.1.8 | Glycerol 3-phosphate + NAD+ → Dihydroxyacetone phosphate + H+ + NADH | cytoplasm | 1.1.1.94, 1.1.1.8 | AEWR_050200 | -
HEX1: Hexokinase (D-glucose:ATP) | ATP + D-Glucose → ADP + D-Glucose 6-phosphate + H+ | cytoplasm | 2.7.1.1, 2.7.1.2 | - | -
PGI: Glucose-6-phosphate isomerase | D-Glucose 6-phosphate → D-Fructose 6-phosphate | cytoplasm | 5.3.1.9 | AEWR_050630-t26_1-p1 | -
PYK: Pyruvate kinase | ADP + H+ + Phosphoenolpyruvate → ATP + Pyruvate | cytoplasm | 2.7.1.40 | AEWR_090650-t26_1-p1 | -
PDH: Pyruvate dehydrogenase | CoA + NAD+ + Pyruvate → Acetyl-CoA + CO2 + NADH | cytoplasm | 2.3.1.12, 1.8.1.4, 1.2.4.1, 1.2.1.51 | (AEWR_041110-t26_1-p1 and AEWR_091070-t26_1-p1) or AEWR_041110-t26_1-p1 | -
ENO: Enolase | D-Glycerate 2-phosphate → H2O + Phosphoenolpyruvate | cytoplasm | 4.2.1.11 | AEWR_101630-t26_1-p1 | -
PGM: Phosphoglycerate mutase | D-Glycerate 2-phosphate → 3-Phospho-D-glycerate | cytoplasm | 5.4.2.1, 5.4.2.12, 5.4.2.11 | AEWR_100980-t26_1-p1 | -
PGK: Phosphoglycerate kinase | 3-Phospho-D-glycerate + ATP → 3-Phospho-D-glyceroyl phosphate + ADP | cytoplasm | 2.7.2.3 | AEWR_050260-t26_1-p1 | -
PGMfc: Phosphoglycerate mutase, flagellar | 3-Phospho-D-glycerate → D-Glycerate 2-phosphate | cytoplasm | 5.4.2.1, 5.4.2.12, 5.4.2.11 | AEWR_100980 | -
PGMmc: Phosphoglycerate mutase, mitochondria | 3-Phospho-D-glycerate → D-Glycerate 2-phosphate | cytoplasm | 5.4.2.1, 5.4.2.12, 5.4.2.11 | AEWR_100980 | -

Genes: AEWR_030620-t26_1-p1, AEWR_090650-t26_1-p1, AEWR_110170-t26_1-p1, AEWR_050260-t26_1-p1, AEWR_050630-t26_1-p1, AEWR_101630-t26_1-p1, AEWR_070750-t26_1-p1, AEWR_100980-t26_1-p1, AEWR_010810-t26_1-p1, AEWR_030270-t26_1-p1, AEWR_041110-t26_1-p1, AEWR_091070-t26_1-p1, AEWR_051370, AEWR_100610, AEWR_070750, AEWR_100980, AEWR_010060-t26_1-p1, AEWR_030620, AEWR_050200